Cardiolipin Biosynthesis CL(a-13:0/i-13:0/a-25:0/a-17:0) (SMP0045670, PW046576)

Organism: Homo sapiens
Category: Disease

Steps:
1. NADH + Dihydroxyacetone phosphate + Hydrogen Ion => NAD + Glycerol 3-phosphate; catalysed by Glycerol-3-phosphate dehydrogenase [NAD(+)], cytoplasmic (GPD1)
2. Anteisotridecanoyl-CoA + Glycerol 3-phosphate => Coenzyme A + LPA(a-13:0/0:0); catalysed by Glycerol-3-phosphate acyltransferase 1, mitochondrial (GPAM)
3. LPA(a-13:0/0:0) + Isotridecanoyl-CoA => Coenzyme A + PA(a-13:0/i-13:0); catalysed by 1-acyl-sn-glycerol-3-phosphate acyltransferase epsilon (AGPAT5)
4. Cytidine triphosphate + PA(a-13:0/i-13:0) => CDP-DG(a-13:0/i-13:0) + Pyrophosphate; catalysed by Phosphatidate cytidylyltransferase 2 (CDS2); EC 2.7.7.41
5. CDP-DG(a-13:0/i-13:0) + Glycerol 3-phosphate => Cytidine monophosphate + PGP(a-13:0/i-13:0); catalysed by CDP-diacylglycerol--glycerol-3-phosphate 3-phosphatidyltransferase, mitochondrial (PGS1); EC 2.7.8.5
6. PGP(a-13:0/i-13:0) + Water => PG(a-13:0/i-13:0) + Phosphate; catalysed by Phosphatidylglycerophosphatase and protein-tyrosine phosphatase 1 (PTPMT1)
7. PG(a-13:0/i-13:0) + CDP-DG(a-25:0/a-17:0) => Cytidine monophosphate + CL(a-13:0/i-13:0/a-25:0/a-17:0); catalysed by Cardiolipin synthase (CRLS1)

Linked pathways:
Glycolysis via Dihydroxyacetone phosphate

Proteins:
Phosphatidate cytidylyltransferase 2 (CDS2, O95674); Cardiolipin synthase (CRLS1, Q9UJA2); CDP-diacylglycerol--glycerol-3-phosphate 3-phosphatidyltransferase, mitochondrial (PGS1, Q32NB8); Glycerol-3-phosphate acyltransferase 1, mitochondrial (GPAM, Q9HCL2); Glycerol-3-phosphate dehydrogenase [NAD(+)], cytoplasmic (GPD1, P21695); Phosphatidylglycerophosphatase and protein-tyrosine phosphatase 1 (PTPMT1, Q8WUK0); 1-acyl-sn-glycerol-3-phosphate acyltransferase epsilon (AGPAT5, Q9NUQ2)

Metabolites:
Anteisotridecanoyl-CoA; CDP-DG(a-13:0/i-13:0); CDP-DG(a-25:0/a-17:0); CL(a-13:0/i-13:0/a-25:0/a-17:0); Coenzyme A; Cytidine monophosphate; Cytidine triphosphate; Dihydroxyacetone phosphate; Glycerol 3-phosphate; Hydrogen Ion; Isotridecanoyl-CoA; LPA(a-13:0/0:0); NAD; NADH; PA(a-13:0/i-13:0); PG(a-13:0/i-13:0); PGP(a-13:0/i-13:0); Phosphate; Pyrophosphate; Water

Description:
Cardiolipin (CL) is an important component of the inner mitochondrial membrane where it constitutes about 20% of the total lipid composition. It is essential for the optimal function of numerous enzymes that are involved in mitochondrial energy metabolism. (Wikipedia) Cardiolipin biosynthesis occurs mainly in the mitochondria, but there also exists an alternative synthesis route for CDP-diacylglycerol that takes place in the endoplasmic reticulum. This second route may supplement this pathway. All membrane-localized enzymes are coloured dark green in the image. First, dihydroxyacetone phosphate (or glycerone phosphate) from glycolysis is used by the cytosolic enzyme glycerol-3-phosphate dehydrogenase [NAD(+)] to synthesize sn-glycerol 3-phosphate. Second, the mitochondrial outer membrane enzyme glycerol-3-phosphate acyltransferase esterifies an acyl-group to the sn-1 position of sn-glycerol 3-phosphate to form 1-acyl-sn-glycerol 3-phosphate (lysophosphatidic acid or LPA). Third, the enzyme 1-acyl-sn-glycerol-3-phosphate acyltransferase converts LPA into phosphatidic acid (PA or 1,2-diacyl-sn-glycerol 3-phosphate) by esterifying an acyl-group to the sn-2 position of the glycerol backbone. PA is then transferred to the inner mitochondrial membrane to continue cardiolipin synthesis. Fourth, magnesium-dependent phosphatidate cytidylyltransferase catalyzes the conversion of PA into CDP-diacylglycerol. Fifth, CDP-diacylglycerol--glycerol-3-phosphate 3-phosphatidyltransferase synthesizes phosphatidylglycerophosphate (PGP). Sixth, phosphatidylglycerophosphatase and protein-tyrosine phosphatase dephosphorylates PGP to form phosphatidylglycerol (PG). Last, cardiolipin synthase catalyzes the synthesis of cardiolipin by transferring a phosphatidyl group from a second CDP-diacylglycerol to PG. It requires a divalent metal cation cofactor. Newly synthesized cardiolipins undergo remodeling, a process carried out by the enzyme tafazzin. A mutated tafazzin gene disrupts this post-synthetic remodeling and causes Barth syndrome (BTHS), an X-linked human disease (PMID: 16973164). BTHS patients seem to lack acyl specificity and consequently, many potential cardiolipin species can exist (PMID: 16226238).

References:
PMID 16678169, PMID 21173190, PMID 22409430, PMID 18238778, PMID 16460752, PMID 24549054, PMID 7772607, PMID 14702039, PMID 17974005